Pathway: Glutathione metabolism - Methanosarcina mazei S-6
KEGG pathway mmj00480
Organism: Methanosarcina mazei S-6 (Prokaryotes > Archaea > Methanobacteriota > Methanosarcina)
Genes are placed on KEGG's reference pathway by orthology. The organism may not use every step.
Class: Metabolism > Metabolism of other amino acids

## Reactions
5-Oxoproline => L-Glutamate. ATP + 5-Oxoproline + 2 H2O <=> ADP + Orthophosphate + L-Glutamate (R00251, EC 3.5.2.9). Catalysed by 5-oxoprolinase (ATP-hydrolysing): MSMAS_1803.
NADPH + Glutathione disulfide => NADP+ + Glutathione. 2 Glutathione + NADP+ <=> Glutathione disulfide + NADPH + H+ (R00115, EC 1.8.1.7). Catalysed by glutathione reductase (NADPH): MSMAS_0408.
Cys-Gly => Glycine + L-Cysteine. Cys-Gly + H2O <=> L-Cysteine + Glycine (R00899, EC 3.4.11.2, 3.4.13.-). Catalysed by aminopeptidase N: MSMAS_1021; dipeptidase D: MSMAS_1962.
R-S-Cysteinylglycine => S-Substituted L-cysteine + Glycine. R-S-Cysteinylglycine + H2O <=> S-Substituted L-cysteine + Glycine (R04951, EC 3.4.11.2, 3.4.13.-). Catalysed by aminopeptidase N: MSMAS_1021; dipeptidase D: MSMAS_1962.
L-Ornithine => Putrescine. L-Ornithine <=> Putrescine + CO2 (R00670, EC 4.1.1.17). Catalysed by ornithine decarboxylase: MSMAS_1505.
